# Chloroalkane and chloroalkene degradation - Salmonella enterica subsp. enterica serovar Typhimurium DT2
KEGG pathway senr00625
Organism: Salmonella enterica subsp. enterica serovar Typhimurium DT2 (Prokaryotes > Bacteria > Enterobacteria > Salmonella)
Projected from a reference pathway through KEGG orthologs, so not all of it need apply to this organism.
Class: Metabolism > Xenobiotics biodegradation and metabolism

Reactions
- Chloroacetic acid => Glycolate. Chloroacetic acid + H2O <=> Glycolate + Hydrochloric acid (R05287, EC 3.8.1.3). Catalysed by haloacetate dehalogenase: STMDT2_03281.
- trans-3-Chloro-2-propene-1-ol => trans-3-Chloroallyl aldehyde. trans-3-Chloro-2-propene-1-ol + NAD+ <=> trans-3-Chloroallyl aldehyde + NADH + H+ (R05233, EC 1.1.1.1). Catalysed by alcohol dehydrogenase: STMDT2_39071; S-(hydroxymethyl)glutathione dehydrogenase / alcohol dehydrogenase: adhC (STMDT2_15501); acetaldehyde dehydrogenase / alcohol dehydrogenase: adh (STMDT2_16731); alcohol dehydrogenase, propanol-preferring: adhP (STMDT2_14901).
- cis-3-Chloro-2-propene-1-ol => cis-3-Chloroallyl aldehyde. cis-3-Chloro-2-propene-1-ol + NAD+ <=> cis-3-Chloroallyl aldehyde + NADH + H+ (R05234, EC 1.1.1.1). Catalysed by alcohol dehydrogenase: STMDT2_39071; S-(hydroxymethyl)glutathione dehydrogenase / alcohol dehydrogenase: adhC; acetaldehyde dehydrogenase / alcohol dehydrogenase: adh; alcohol dehydrogenase, propanol-preferring: adhP.

Compounds on the reference map, across all species
CO2; Acetyl-CoA; Glyoxylate; Formate; Formaldehyde; Acetaldehyde; Glycolate; Oxalate; 3-Oxopropanoate; CO; Ethylene glycol; Acetylene; Dichloromethane; Ethylene; Ethylene oxide; trans-1,3-Dichloropropene; cis-1,3-Dichloropropene; trans-3-Chloro-2-propene-1-ol; cis-3-Chloro-2-propene-1-ol; trans-3-Chloroallyl aldehyde; trans-3-Chloroacrylic acid; cis-3-Chloroacrylic acid; 1,2-Dichloroethane; 2-Chloroethanol; Chloroacetaldehyde; Chloroacetic acid; Tetrachloroethene; Trichloroethene; trans-1,2-Dichloroethene; cis-1,2-Dichloroethene; Vinyl chloride; Trichloroethanol; TCE epoxide; Dichloroacetate; Trichloroacetate; Chloral; cis-3-Chloroallyl aldehyde; 1,1,1-Trichloroethane; 1,1-Dichloroethane; Chloroethane; Chloroethylene oxide; 2-Hydroxyethyl-CoM; 2-Chloro-2-hydroxyethyl-CoM

Related pathways
- Pyruvate metabolism; Glyoxylate and dicarboxylate metabolism; Methane metabolism
